Phenylalanine, tyrosine and tryptophan biosynthesis in Merdimmobilis hominis
Subsystem of 1841867.273 (emmamglass/ProbioticsAndWomensHealth), a genome-scale metabolic model of Merdimmobilis hominis. It holds 14 reactions and 17 genes.
The model file names no subsystems; reactions are grouped by the subsystem or pathway that their identifiers have in BiGG, VMH, KEGG or MetaCyc, so a group may be only a fragment of its pathway.
Gene identifiers with a prefix, such as acom:CEW83_11055, appear to be sequence matches in KEGG and can belong to other species.

1. L-Arogenate hydro-lyase (decarboxylating) (rxn19253_c), EC 4.2.1.51, 4.2.1.91
   Pretyrosine + H+ -> L-Phenylalanine + H2O + CO2  (cytosol)
   Genes: acom:CEW83_11055 or mhad:B586_04145 or paed:G5B38_01345 or esu:EUS_24630 or psty:BFS30_17405 or ipo:Ilyop_1568 or apc:HIMB59_00000920

2. Shikimate 5-Dehydrogenase (rxn27110_c), EC 1.1.1.25, 1.1.1.282
   NADP + Shikimate <-> NADPH + H+ + 3-Dehydroshikimate  (cytosol)
   Genes: puv:PUV_21100 or ptp:RCA23_c30470

3. 3-DEHYDROQUINATE-DEHYDRATASE-RXN (rxn30580_c), EC 4.2.1.10
   5-Dehydroquinate <-> 3-Dehydroshikimate + H2O  (cytosol)
   Genes: puv:PUV_21100

4. ATP:shikimate 3-phosphotransferase (rxn38710_c), EC 2.7.1.71
   ATP + Shikimate <-> 3-phosphoshikimate + ADP + H+  (cytosol)
   Genes: cgra:CGRAC_1810 or rus:RBI_I01757

5. 3-Phosphoshikimate 1-Carboxyvinyltransferase (rxn33166_c), EC 2.5.1.19
   Phosphoenolpyruvate + 3-phosphoshikimate -> Phosphate + 5-O--1-Carboxyvinyl-3-phosphoshikimate  (cytosol)
   Genes: rbp:B6259_08870

6. Chorismate Synthase (rxn32460_c), EC 4.2.3.5
   5-O--1-Carboxyvinyl-3-phosphoshikimate -> Phosphate + Chorismate  (cytosol)
   Genes: ccel:CCDG5_1829

7. Chorismate Mutase (rxn33299_c), EC 5.4.99.5
   Chorismate -> Prephenate  (cytosol)
   Genes: eha:Ethha_2768 or esu:EUS_24630

8. Prephenate Dehydratase (rxn33346_c), EC 4.2.1.51, 4.2.1.91
   Prephenate + H+ -> Phenylpyruvate + H2O + CO2  (cytosol)
   Genes: acom:CEW83_11055 or mhad:B586_04145 or paed:G5B38_01345 or esu:EUS_24630 or psty:BFS30_17405 or ipo:Ilyop_1568 or apc:HIMB59_00000920

9. L-arogenate:2-oxoglutarate aminotransferase (rxn37694_c), EC 2.6.1.57, 2.6.1.78
   Oxaloacetate + Pretyrosine <-> L-Aspartate + Prephenate  (cytosol)
   Genes: mdv:C5Q96_00430

10. ANS (rxn38043_c), EC 4.1.3.27
   L-Glutamine + Chorismate -> Anthranilate + Pyruvate + L-Glutamate + H+  (cytosol)
   Genes: bba:Bd0234

11. Chorismate Pyruvate-Lyase (Amino-Accepting; Anthranilate-Forming) (rxn32242_c), EC 4.1.3.27
   NH3 + Chorismate -> H2O + Pyruvate + H+ + Anthranilate  (cytosol)
   Genes: bba:Bd0234

12. 2-amino-3,7-dideoxy-D-threo-hept-6-ulosonate synthase (rxn15748_c), EC 2.2.1.-, 2.2.1.10, 4.1.2.-
   L-Aspartate4-semialdehyde + 6-deoxy-5-ketofructose 1-phosphate <-> Hydroxypyruvaldehyde phosphate + 2-Amino-3,7-dideoxy-D-threo-hept-6-ulosonic acid  (cytosol)
   Genes: dov:DSCO28_33870

13. Phosphoenolpyruvate:D-Erythrose-4-Phosphate C-(1-Carboxyvinyl)Transferase (Phosphate Hydrolysing, 2-Carboxy-2-Oxoethyl-Forming) (rxn01332_c), EC 2.5.1.54, 4.1.2.15
   H2O + Phosphoenolpyruvate + D-Erythrose4-phosphate -> DAHP + Phosphate  (cytosol)

14. 2-Dehydro-3-Deoxy-D-Arabino-Heptonate 7-Phosphate Phosphate-Lyase (Cyclyzing) (rxn02212_c), EC 4.2.3.4
   DAHP -> Phosphate + 5-Dehydroquinate  (cytosol)

Genes: acom:CEW83_11055, mhad:B586_04145, paed:G5B38_01345, esu:EUS_24630, psty:BFS30_17405, ipo:Ilyop_1568, apc:HIMB59_00000920, puv:PUV_21100, ptp:RCA23_c30470, eha:Ethha_2768, cgra:CGRAC_1810, rus:RBI_I01757, dov:DSCO28_33870, ccel:CCDG5_1829, mdv:C5Q96_00430, bba:Bd0234, rbp:B6259_08870